Model Exported from COBRA Toolbox (emilpaulitz/PCM): IMP synthesis
Organism: Arabidopsis thaliana
5 reactions and 1 gene.

- 10-Formyltetrahydrofolate + 5-amino-1-(5-phospho-D-ribosyl)imidazole-4-carboxamide -> 5,6,7,8-Tetrahydrofolate + 5-Formamidoimidazole-4-carboxamide ribotide in the chloroplast. AICAR transformylase (EC 2.1.2.3), encoded by AXG93_961s1090. Rhea 22192, 22193; KEGG R04560; MetaNetX MNXR190625.
- H2O, water + Adenosine 5-triphosphate + Glutamine + 5-phosphoribosyl-formylglycinamide -> Adenosine 5-diphosphate + Orthophosphate + Glutamate + H+, proton + 5-phosphoribosyl-N-formyl glycineamidine in the chloroplast. FGAM_L-glutamate amido-ligase (EC 6.3.5.3), no gene assigned. Rhea 17129, 17130; KEGG R04463; MetaNetX MNXR165854.
- Adenosine 5-triphosphate + 5-phosphoribosyl-N-formyl glycineamidine -> Adenosine 5-diphosphate + Orthophosphate + H+, proton + 5-Aminoimidazole ribonucleotide in the chloroplast. 2-Formamido-5-phospo-ribosyl acetamide cyclo-ligase (EC 6.3.3.1), no gene assigned. Rhea 23032, 23033; KEGG R04208; MetaNetX MNXR108734.
- Adenosine 5-triphosphate + Glycine + 5-phospho-beta-D-ribosylaminium -> Adenosine 5-diphosphate + Orthophosphate + H+, proton + 5-phosphoribosylglycineamide in the chloroplast. PRAM_GAR lygase (EC 6.3.4.13), no gene assigned. Rhea 17453, 17454; KEGG R04144; MetaNetX MNXR188698.
- Adenosine 5-triphosphate + Aspartate + 5-amino-1-(5-phosphonato-D-ribosyl)imidazolium-4-carboxylate -> Adenosine 5-diphosphate + Orthophosphate + 2 H+, proton + (2S)-2-[5-amino-1-(5-O-phosphonato-beta-D-ribosyl)imidazole-4-carboxamido]succinate in the chloroplast. SAICAR synthetase (EC 6.3.2.6), no gene assigned. Rhea 22628, 22629; KEGG R04591; MetaNetX MNXR192576.